A KEGG organism pathway
Organism: Geobacter sp. FeAm09 (Prokaryotes > Bacteria > Thermodesulfobacteriota > Geobacter)
The steps and any description are KEGG's general ones. This genome's genes are matched to them by orthology.

## Genes
* FO488_03175: NADH-quinone oxidoreductase subunit
* FO488_15570: NADH-quinone oxidoreductase subunit
* FO488_15565: NADH-quinone oxidoreductase subunit
* FO488_15560: NADH-quinone oxidoreductase subunit

This pathway is Oxidative phosphorylation - Geobacter sp. FeAm09.
KEGG pathway gef00190
Class: Metabolism > Energy metabolism

## Modules complete in this genome
* NADH:quinone oxidoreductase, prokaryotes (M00144)
* F-type ATPase, prokaryotes and chloroplasts (M00157)
